One subsystem of Automatically generated model for Zebrafish-Full-dko - Zebrafish-Full-dko (SimonLammmm/ad-pd-retinoid), a genome-scale metabolic model of an organism or community that the file does not name: 8 reactions.
The model file names no subsystems; reactions are grouped by the subsystem or pathway that their identifiers have in BiGG, VMH, KEGG or MetaCyc, so a group may be only a fragment of its pathway.

- S-Adenosyl-L-methionine + Glycine => S-Adenosyl-L-homocysteine + Sarcosine in the cytoplasm. S-Adenosyl-L-methionine:glycine N-methyltransferase [cytosol] (EC 2.1.1.20), no gene assigned.
- Acetyl-CoA + Glycine <=> CoA + L-2-Amino-3-oxobutanoate in the mitochondrial matrix. Acetyl-CoA:glycine C-acetyltransferase [mitochondria] (EC 2.3.1.29), no gene assigned.
- H+ + L-2-Amino-3-oxobutanoate => CO2 + ammonioacetone in the mitochondrial matrix. L-2-amino-3-oxobutanoate decarboxylation, spontaneous [mitochondria] (EC 1.1.1.381), no gene assigned.
- 2-Oxoglutarate + Glycine <=> L-Glutamate + Glyoxylate in the mitochondrial matrix. Glycine:2-oxoglutarate aminotransferase [mitochondria] (EC 2.6.1.44), no gene assigned.
- NAD+ + CoA + 2-Oxobutanoate => NADH + CO2 + Propanoyl-CoA in the cytoplasm. 2-Oxobutanoate dehydrogenase [cytosol] (EC 1.2.7.1), no gene assigned.
- Glycine + Lipoylprotein S2X => CO2 + S Aminomethyldihydrolipoylprotein CH6NS2X in the mitochondrial matrix. glycine:lipoylprotein oxidoreductase (decarboxylating and acceptor-aminomethylating) [mitochondria] (EC 1.4.4.2), no gene assigned.
- 5,6,7,8-Tetrahydrofolate + S Aminomethyldihydrolipoylprotein CH6NS2X <=> Ammonia + 5,10-Methylenetetrahydrofolate + Dihydrolipolprotein H2S2X in the mitochondrial matrix. S-aminomethyldihydrolipoylprotein:(6S)-tetrahydrofolate aminomethyltransferase (ammonia-forming) [mitochondria] (EC 2.1.2.10), no gene assigned.
- NAD+ + Dihydrolipolprotein H2S2X => NADH + H+ + Lipoylprotein S2X in the mitochondrial matrix. dihydrolipoylprotein:NAD+ oxidoreductase [mitochondria] (EC 1.8.1.4), no gene assigned.

Subsystem: Glycine, serine and threonine metabolism